Propanoate metabolism in Burkholderia mallei (strain SAVP1)
Subsystem of Path2Models BMID000000140583, a genome-scale metabolic model of Burkholderia mallei (strain SAVP1). It holds 26 reactions and 44 genes.
The model assigns no subsystems; reactions are grouped by the KEGG pathway of their KEGG reaction, so a group may be only a fragment of its pathway. Arrows are two-way because the pipeline did not curate directions.

reaction | equation | compartment | EC | gene rule | PMID
Acetyl-CoA:acetyl-CoA C-acetyltransferase | CoA + acetoacetyl-CoA(4-) <-> 2 acetyl-CoA(4-) | intracellular | 2.3.1.16, 2.3.1.9 | BMASAVP1_A1805 or BMASAVP1_A1810 or BMASAVP1_A1926 or BMASAVP1_A3085 | -
Acetyl-CoA:carbon-dioxide ligase (ADP-forming) | H(+) + malonyl-CoA(5-) + ADP + phosphate <-> acetyl-CoA(4-) + ATP + bicarbonate | intracellular | 6.4.1.2 | BMASAVP1_0895 or BMASAVP1_1652 or BMASAVP1_A0422 or BMASAVP1_A0423 or BMASAVP1_A2157 | -
3-Oxopropanoate:NAD+ oxidoreductase (decarboxylating, CoA-acetylating) | CoA + 3-oxopropanoate + NAD(+) <-> NADH(2-) + CO(2) + acetyl-CoA(4-) | intracellular | 1.2.1.-, 1.2.1.18, 1.2.1.27 | BMASAVP1_0493 or BMASAVP1_A3379 or MetaCyc_GHFL_4025_MONOMER | -
3-Oxopropanoate:NADP+ oxidoreductase (decarboxylating, CoA-acetylating) | CO(2) + acetyl-CoA(4-) + NADPH <-> CoA + 3-oxopropanoate + NADP(+) | intracellular | 1.2.1.-, 1.2.1.18 | BMASAVP1_0493 or BMASAVP1_A3379 | -
L-Alanine:3-oxopropanoate aminotransferase | 3-oxopropanoate + L-alanine zwitterion <-> beta-alanine zwitterion + pyruvate | intracellular | 2.6.1.18 | BMASAVP1_0494 or BMASAVP1_A0734 or MetaCyc_GHFL_735_MONOMER or MetaCyc_GHFL_4026_MONOMER | -
beta-alanine:2-oxoglutarate aminotransferase | 3-oxopropanoate + L-glutamate <-> beta-alanine zwitterion + 2-oxoglutarate | intracellular | 2.6.1.19, 2.6.1.55 | BMASAVP1_0494 or BMASAVP1_A0734 | -
(2S,3R)-3-hydroxybutane-1,2,3-tricarboxylate pyruvate-lyase (succinate-forming) | pyruvate + succinate(2-) <-> (2S,3R)-3-hydroxybutane-1,2,3-tricarboxylate | intracellular | 4.1.3.30 | BMASAVP1_0879 or MetaCyc_GHFL_4410_MONOMER | -
(2S,3R)-3-Hydroxybutane-1,2,3-tricarboxylate hydro-lyase | (2S,3R)-3-hydroxybutane-1,2,3-tricarboxylate <-> (Z)-but-2-ene-1,2,3-tricarboxylate + H2O | intracellular | 4.2.1.99 | MetaCyc_GHFL_5146_MONOMER | -
2-Hydroxybutane-1,2,3-tricarboxylate hydro-lyase | (2R,3S)-2-methylcitrate <-> (Z)-but-2-ene-1,2,3-tricarboxylate + H2O | intracellular | 4.2.1.79 | BMASAVP1_0970 or BMASAVP1_1616 | -
3-oxopropanoate:NADP+ oxidoreductase (CoA-malonylating) | H(+) + malonyl-CoA(5-) + NADPH <-> CoA + 3-oxopropanoate + NADP(+) | intracellular | 1.2.1.-, 1.2.1.18, 1.2.1.75 | BMASAVP1_0493 or BMASAVP1_A3379 | -
Acetoacetate carboxy-lyase (acetone-forming) | H(+) + acetoacetate <-> CO(2) + acetone | intracellular | 4.1.1.4 | BMASAVP1_1168 | -
(S)-Methylmalonate semialdehyde:NAD+ oxidoreductase (CoA-propanoylating) | CoA + NAD(+) + (S)-methylmalonate semialdehyde <-> NADH(2-) + CO(2) + propionyl-CoA(4-) | intracellular | 1.2.1.27 | BMASAVP1_0493 or BMASAVP1_A3379 | -
3-Oxopropanoate:NAD+ oxidoreductase (decarboxylating, CoA-acetylating) | H(+) + NADH(2-) + (R)-methylmalonyl-CoA(5-) <-> CoA + NAD(+) + (S)-methylmalonate semialdehyde | intracellular | 1.2.1.18 | BMASAVP1_0493 or BMASAVP1_A3379 | -
Propane-1,3-diol:NAD+ 1-oxidoreductase | H(+) + NADH(2-) + propanal <-> propan-1-ol + NAD(+) | intracellular | 1.1.1.1, 1.1.1.202 | MetaCyc_GHFL_3639_MONOMER or MetaCyc_GHFL_1436_MONOMER | -
propanoyl-CoA:phosphate propanoyltransferase | CoA + propanoyl phosphate <-> propionyl-CoA(4-) + phosphate | intracellular | 2.3.1.8, 2.3.1.n10 | BMASAVP1_1286 | -
Propanoate:CoA ligase (ADP-forming) | ADP + propionyl-CoA(4-) + phosphate <-> CoA + ATP + propionate | intracellular | 6.2.1.13 | BMASAVP1_1554 | -
ATP:propanoate adenylyltransferase | H(+) + ATP + propionate <-> diphosphate(3-) + propanoyl-AMP(1-) | intracellular | 2.8.3.1, 6.2.1.1, 6.2.1.17 | BMASAVP1_0788 or BMASAVP1_A1317 | -
Propionyladenylate:CoA propionyltransferase | H(+) + AMP + propionyl-CoA(4-) <-> CoA + propanoyl-AMP(1-) | intracellular | 6.2.1.1, 6.2.1.17 | BMASAVP1_0788 or BMASAVP1_A1317 | -
ATP:propanoate phosphotransferase | ATP + propionate <-> propanoyl phosphate + ADP | intracellular | 2.7.2.1, 2.7.2.15 | BMASAVP1_1285 | -
propanoyl-CoA:oxaloacetate C-propanoyltransferase (thioester-hydrolysing, 1-carboxyethyl-forming) | H2O + oxaloacetate + propionyl-CoA(4-) <-> H(+) + (2R,3S)-2-methylcitrate + CoA | intracellular | 2.3.3.5, 4.1.3.31 | BMASAVP1_0878 | -
Propanoyl-CoA:(acceptor) 2,3-oxidoreductase | Electron-transferring flavoprotein + propionyl-CoA(4-) <-> a reduced electron-transfer flavoprotein + acryloyl-CoA(4-) | intracellular | 1.3.8.7, 1.3.99.3 | BMASAVP1_A0126 or BMASAVP1_A1153 or BMASAVP1_A2264 or BMASAVP1_A2553 or BMASAVP1_A2888 | -
3-Hydroxypropionyl-CoA hydro-lyase | H2O + acryloyl-CoA(4-) <-> 3-hydroxypropanoyl-CoA(4-) | intracellular | 4.2.1.116, 4.2.1.17 | BMASAVP1_0632 or BMASAVP1_A0244 or BMASAVP1_A3485 | -
glycerone-phosphate phosphate-lyase (methylglyoxal-forming) | methylglyoxal + phosphate <-> glycerone phosphate | intracellular | 4.2.3.3 | BMASAVP1_A1079 or MetaCyc_GHFL_1080_MONOMER | -
1-aminocyclopropane-1-carboxylate aminohydrolase (isomerizing) | NH4(+) + 2-oxobutanoate <-> 1-aminocyclopropanecarboxylic acid zwitterion + H2O | intracellular | 3.5.99.7 | BMASAVP1_0426 or MetaCyc_GHFL_3958_MONOMER | -
Succinate:CoA ligase (ADP-forming) | ADP + phosphate + succinyl-CoA(5-) <-> CoA + succinate(2-) + ATP | intracellular | 6.2.1.4, 6.2.1.5 | BMASAVP1_A2675 or BMASAVP1_A2676 | -
Succinate:CoA ligase (GDP-forming) | H(+) + CoA + succinate(2-) + GTP <-> GDP(2-) + phosphate + succinyl-CoA(5-) | intracellular | 6.2.1.4 | BMASAVP1_A2675 or BMASAVP1_A2676 | -